A KEGG organism pathway
Organism: Citrobacter amalonaticus FDAARGOS_165 (Prokaryotes > Bacteria > Enterobacteria > Citrobacter)
Projected from a reference pathway through KEGG orthologs, so not all of it need apply to this organism.
Only part of this genome's gene assignments is listed here.

Reaction sequence 1:
1) Phosphoenolpyruvate + CO2 => Oxaloacetate. Orthophosphate + Oxaloacetate <=> H2O + Phosphoenolpyruvate + CO2 (R00345, EC 4.1.1.31). Catalysed by phosphoenolpyruvate carboxylase: AL524_04515.
2) Oxaloacetate => (S)-Malate. (S)-Malate + NAD+ <=> Oxaloacetate + NADH + H+ (R00342, EC 1.1.1.37). Catalysed by malate dehydrogenase: AL524_00440.

Reaction sequence 2 (genes listed for only part of it):
1) CO2 + D-Ribulose 1,5-bisphosphate => 3-Phospho-D-glycerate. Reaction R00024.
2) 3-Phospho-D-glycerate => 3-Phospho-D-glyceroyl phosphate. ATP + 3-Phospho-D-glycerate <=> ADP + 3-Phospho-D-glyceroyl phosphate (R01512, EC 2.7.2.3). Catalysed by phosphoglycerate kinase: AL524_22620.
3) 3-Phospho-D-glyceroyl phosphate => D-Glyceraldehyde 3-phosphate. D-Glyceraldehyde 3-phosphate + Orthophosphate + NAD+ <=> 3-Phospho-D-glyceroyl phosphate + NADH + H+ (R01061, EC 1.2.1.12). Catalysed by glyceraldehyde 3-phosphate dehydrogenase (phosphorylating): gap (AL524_13795), gap (AL524_14670), AL524_16515.
4) D-Glyceraldehyde 3-phosphate <=> Glycerone phosphate (R01015, EC 5.3.1.1). Catalysed by triosephosphate isomerase (TIM): AL524_04335.
5) D-Glyceraldehyde 3-phosphate + Glycerone phosphate => D-Fructose 1,6-bisphosphate. D-Fructose 1,6-bisphosphate <=> Glycerone phosphate + D-Glyceraldehyde 3-phosphate (R01068, EC 4.1.2.13). Catalysed by fructose-bisphosphate aldolase, class II: AL524_03975, fba (AL524_20940), AL524_22615; fructose-bisphosphate aldolase, class I: AL524_11530.
6) D-Fructose 1,6-bisphosphate => D-Fructose 6-phosphate. D-Fructose 1,6-bisphosphate + H2O <=> D-Fructose 6-phosphate + Orthophosphate (R00762, EC 3.1.3.11). Catalysed by fructose-1,6-bisphosphatase II: glpX (AL524_04355), glpX (AL524_22640); fructose-1,6-bisphosphatase I: AL524_06115.
7) D-Fructose 6-phosphate + D-Glyceraldehyde 3-phosphate <=> D-Erythrose 4-phosphate + D-Xylulose 5-phosphate (R01067, EC 2.2.1.1). Catalysed by transketolase: tkt (AL524_09785), AL524_19730, AL524_19735, tkt (AL524_22660).
8) D-Erythrose 4-phosphate + Glycerone phosphate => Sedoheptulose 1,7-bisphosphate. Sedoheptulose 1,7-bisphosphate <=> Glycerone phosphate + D-Erythrose 4-phosphate (R01829, EC 4.1.2.13). Catalysed by fructose-bisphosphate aldolase, class II: AL524_03975, fba, AL524_22615; fructose-bisphosphate aldolase, class I: AL524_11530.
9) From the product of step 7: D-Erythrose 4-phosphate + D-Fructose 6-phosphate => Sedoheptulose 7-phosphate + D-Glyceraldehyde 3-phosphate. Sedoheptulose 7-phosphate + D-Glyceraldehyde 3-phosphate <=> D-Erythrose 4-phosphate + D-Fructose 6-phosphate (R08575, EC 2.2.1.2). Catalysed by transaldolase: tal (AL524_09790), tal (AL524_22475).
10) From the product of step 8: Sedoheptulose 1,7-bisphosphate => Sedoheptulose 7-phosphate. Reaction R01845.
11) Sedoheptulose 7-phosphate + D-Glyceraldehyde 3-phosphate <=> D-Ribose 5-phosphate + D-Xylulose 5-phosphate (R01641, EC 2.2.1.1). Catalysed by transketolase: tkt, AL524_19730, AL524_19735.
12) D-Ribose 5-phosphate <=> D-Ribulose 5-phosphate (R01056, EC 5.3.1.6). Catalysed by ribose 5-phosphate isomerase A: AL524_06960.
13) From the product of step 11: D-Xylulose 5-phosphate => D-Ribulose 5-phosphate. D-Ribulose 5-phosphate <=> D-Xylulose 5-phosphate (R01529, EC 5.1.3.1). Catalysed by ribulose-phosphate 3-epimerase: AL524_01055, AL524_06510.
14) D-Ribulose 5-phosphate => D-Ribulose 1,5-bisphosphate. ATP + D-Ribulose 5-phosphate <=> ADP + D-Ribulose 1,5-bisphosphate (R01523, EC 2.7.1.19). Catalysed by phosphoribulokinase: AL524_00980.

Further reactions:
  Oxaloacetate => Phosphoenolpyruvate. ATP + Oxaloacetate <=> ADP + Phosphoenolpyruvate + CO2 (R00341, EC 4.1.1.49). Catalysed by phosphoenolpyruvate carboxykinase (ATP): pckA (AL524_01130).
  (S)-Malate <=> Pyruvate + CO2. (S)-Malate + NADP+ <=> Pyruvate + CO2 + NADPH + H+ (R00216, EC 1.1.1.40). Catalysed by malate dehydrogenase (oxaloacetate-decarboxylating)(NADP+): AL524_09795.

The pathway described above: Carbon fixation in photosynthetic organisms - Citrobacter amalonaticus FDAARGOS_165
KEGG pathway caf00710
Class: Metabolism > Energy metabolism

Modules complete in this genome:
  CAM (Crassulacean acid metabolism), dark (M00168)
